Microbial metabolism in diverse environments - Conexivisphaera calida
KEGG pathway ccai01120
Organism: Conexivisphaera calida (Prokaryotes > Archaea > Nitrososphaerota > Conexivisphaera)
Projected from a reference pathway through KEGG orthologs, so not all of it need apply to this organism.
Class: Pathway map

## Pentose phosphate pathway, non-oxidative phase, fructose-6P => ribose-5P (module M00007, complete in this genome)
1) D-Fructose 6-phosphate + D-Glyceraldehyde 3-phosphate <=> D-Erythrose 4-phosphate + D-Xylulose 5-phosphate (R01067, EC 2.2.1.1). Catalysed by transketolase: NAS2_1389, NAS2_1390.
2) D-Erythrose 4-phosphate + D-Fructose 6-phosphate <=> Sedoheptulose 7-phosphate + D-Glyceraldehyde 3-phosphate. Sedoheptulose 7-phosphate + D-Glyceraldehyde 3-phosphate <=> D-Erythrose 4-phosphate + D-Fructose 6-phosphate (R08575, EC 2.2.1.2). Catalysed by transaldolase: NAS2_1395.
3) Sedoheptulose 7-phosphate + D-Glyceraldehyde 3-phosphate <=> D-Ribose 5-phosphate + D-Xylulose 5-phosphate (R01641, EC 2.2.1.1). Catalysed by transketolase: NAS2_1389, NAS2_1390.
4) D-Xylulose 5-phosphate <=> D-Ribulose 5-phosphate. D-Ribulose 5-phosphate <=> D-Xylulose 5-phosphate (R01529, EC 5.1.3.1). Catalysed by ribulose-phosphate 3-epimerase: NAS2_1387.
5) D-Ribulose 5-phosphate <=> D-Ribose 5-phosphate. D-Ribose 5-phosphate <=> D-Ribulose 5-phosphate (R01056, EC 5.3.1.6). Catalysed by ribose 5-phosphate isomerase A: NAS2_1130.

## Pentose phosphate pathway, archaea, fructose-6P => ribose-5P (module M00580, complete in this genome)
1) D-Fructose 6-phosphate <=> D-arabino-Hex-3-ulose 6-phosphate. D-arabino-Hex-3-ulose 6-phosphate <=> D-Fructose 6-phosphate (R05339, EC 5.3.1.27). Catalysed by 6-phospho-3-hexuloisomerase: NAS2_0505.
2) D-arabino-Hex-3-ulose 6-phosphate <=> D-Ribulose 5-phosphate. D-Ribulose 5-phosphate + Formaldehyde <=> D-arabino-Hex-3-ulose 6-phosphate (R05338, EC 4.1.2.43). Catalysed by bifunctional enzyme Fae/Hps: NAS2_0542.
3) D-Ribulose 5-phosphate <=> D-Ribose 5-phosphate. Reaction R01056 (NAS2_1130), as in step 5 of module M00007.

## Reductive pentose phosphate cycle (Calvin cycle) (module M00165, partly present)
1) CO2 + D-Ribulose 1,5-bisphosphate <=> 3-Phospho-D-glycerate. Reaction R00024. No gene is listed for this step.
2) 3-Phospho-D-glycerate <=> 3-Phospho-D-glyceroyl phosphate. ATP + 3-Phospho-D-glycerate <=> ADP + 3-Phospho-D-glyceroyl phosphate (R01512, EC 2.7.2.3). Catalysed by phosphoglycerate kinase: NAS2_1268.
3) 3-Phospho-D-glyceroyl phosphate <=> D-Glyceraldehyde 3-phosphate. D-Glyceraldehyde 3-phosphate + Orthophosphate + NAD+ <=> 3-Phospho-D-glyceroyl phosphate + NADH + H+ (R01061, EC 1.2.1.59). Catalysed by glyceraldehyde-3-phosphate dehydrogenase (NAD(P)+) (phosphorylating): NAS2_1284. Alternatively: D-Glyceraldehyde 3-phosphate + Orthophosphate + NADP+ <=> 3-Phospho-D-glyceroyl phosphate + NADPH + H+ (R01063, EC 1.2.1.59). Catalysed by glyceraldehyde-3-phosphate dehydrogenase (NAD(P)+) (phosphorylating): NAS2_1284.
4) D-Glyceraldehyde 3-phosphate <=> Glycerone phosphate (R01015, EC 5.3.1.1). Catalysed by triosephosphate isomerase (TIM): NAS2_1299.
5) D-Glyceraldehyde 3-phosphate + Glycerone phosphate <=> D-Fructose 1,6-bisphosphate. D-Fructose 1,6-bisphosphate <=> Glycerone phosphate + D-Glyceraldehyde 3-phosphate (R01068, EC 4.1.2.13). Catalysed by fructose 1,6-bisphosphate aldolase/phosphatase: NAS2_1300; fructose-bisphosphate aldolase / 2-amino-3,7-dideoxy-D-threo-hept-6-ulosonate synthase: NAS2_0559.
6) D-Fructose 1,6-bisphosphate <=> D-Fructose 6-phosphate. D-Fructose 1,6-bisphosphate + H2O <=> D-Fructose 6-phosphate + Orthophosphate (R00762, EC 3.1.3.11). Catalysed by fructose 1,6-bisphosphate aldolase/phosphatase: NAS2_1300.
7) D-Fructose 6-phosphate + D-Glyceraldehyde 3-phosphate <=> D-Erythrose 4-phosphate + D-Xylulose 5-phosphate. Reaction R01067 (NAS2_1389, NAS2_1390), as in step 1 of module M00007.
8) D-Erythrose 4-phosphate + Glycerone phosphate <=> Sedoheptulose 1,7-bisphosphate. Reaction R01829. No gene is listed for this step.
9) From the product of step 7: D-Erythrose 4-phosphate + D-Fructose 6-phosphate <=> Sedoheptulose 7-phosphate + D-Glyceraldehyde 3-phosphate. Reaction R08575 (NAS2_1395), as in step 2 of module M00007.
10) From the product of step 8: Sedoheptulose 1,7-bisphosphate <=> Sedoheptulose 7-phosphate. Reaction R01845. No gene is listed for this step.
11) Sedoheptulose 7-phosphate + D-Glyceraldehyde 3-phosphate <=> D-Ribose 5-phosphate + D-Xylulose 5-phosphate. Reaction R01641 (NAS2_1389, NAS2_1390), as in step 3 of module M00007.
12) D-Ribose 5-phosphate <=> D-Ribulose 5-phosphate. Reaction R01056 (NAS2_1130), as in step 5 of module M00007.
13) From the product of step 11: D-Xylulose 5-phosphate <=> D-Ribulose 5-phosphate. Reaction R01529 (NAS2_1387), as in step 4 of module M00007.
14) D-Ribulose 5-phosphate <=> D-Ribulose 1,5-bisphosphate. Reaction R01523. No gene is listed for this step.

## Reductive citrate cycle (Arnon-Buchanan cycle) (module M00173, partly present)
1) Acetyl-CoA <=> Pyruvate. 2 Reduced ferredoxin + Acetyl-CoA + CO2 + 2 H+ <=> 2 Oxidized ferredoxin + Pyruvate + CoA (R01196, EC 1.2.7.1, 1.2.7.11). Catalysed by pyruvate ferredoxin oxidoreductase alpha subunit: NAS2_1234; pyruvate ferredoxin oxidoreductase beta subunit: NAS2_1235; pyruvate ferredoxin oxidoreductase delta subunit: NAS2_1233; pyruvate ferredoxin oxidoreductase gamma subunit: NAS2_1232; 2-oxoglutarate/2-oxoacid ferredoxin oxidoreductase subunit alpha: NAS2_1197, NAS2_1464; 2-oxoglutarate/2-oxoacid ferredoxin oxidoreductase subunit beta: NAS2_0098, NAS2_0792, NAS2_1196, NAS2_1463.
2) Pyruvate <=> Phosphoenolpyruvate. ATP + Pyruvate + Orthophosphate <=> AMP + Phosphoenolpyruvate + Diphosphate (R00206, EC 2.7.9.1). Catalysed by pyruvate, orthophosphate dikinase: NAS2_0593.
3) Phosphoenolpyruvate <=> Oxaloacetate. Reaction R00345. No gene is listed for this step.
4) Oxaloacetate <=> (S)-Malate. (S)-Malate + NAD+ <=> Oxaloacetate + NADH + H+ (R00342, EC 1.1.1.37). Catalysed by malate dehydrogenase: NAS2_0515.
5) (S)-Malate <=> Fumarate. (S)-Malate <=> Fumarate + H2O (R01082, EC 4.2.1.2). Catalysed by fumarate hydratase subunit beta: NAS2_0387; fumarate hydratase, class II: NAS2_0827.
6) Fumarate <=> Succinate. Quinone + Succinate <=> Hydroquinone + Fumarate (R02164, EC 1.3.5.1). Catalysed by succinate dehydrogenase flavoprotein subunit: NAS2_0403; succinate dehydrogenase iron-sulfur subunit: NAS2_0406; succinate dehydrogenase cytochrome b subunit: NAS2_0404; succinate dehydrogenase membrane anchor subunit: NAS2_0405.
7) Succinate <=> Succinyl-CoA. ATP + Succinate + CoA <=> ADP + Orthophosphate + Succinyl-CoA (R00405, EC 6.2.1.5). Catalysed by succinyl-CoA synthetase alpha subunit: NAS2_0613; succinyl-CoA synthetase beta subunit: NAS2_0612.
8) Succinyl-CoA <=> 2-Oxoglutarate. 2 Reduced ferredoxin + Succinyl-CoA + CO2 + 2 H+ <=> 2 Oxidized ferredoxin + 2-Oxoglutarate + CoA (R01197, EC 1.2.7.11, 1.2.7.3). Catalysed by 2-oxoglutarate/2-oxoacid ferredoxin oxidoreductase subunit alpha: NAS2_1197, NAS2_1464; 2-oxoglutarate/2-oxoacid ferredoxin oxidoreductase subunit beta: NAS2_0098, NAS2_0792, NAS2_1196, NAS2_1463; 2-oxoglutarate ferredoxin oxidoreductase subunit delta: NAS2_1465; 2-oxoglutarate ferredoxin oxidoreductase subunit gamma: NAS2_0097, NAS2_0793, NAS2_1462.
9) 2-Oxoglutarate <=> Isocitrate. Reaction R00267. No gene is listed for this step.
10) Isocitrate <=> cis-Aconitate. Isocitrate <=> cis-Aconitate + H2O (R01900, EC 4.2.1.3). Catalysed by aconitate hydratase: NAS2_0595.
11) cis-Aconitate <=> Citrate. Citrate <=> cis-Aconitate + H2O (R01325, EC 4.2.1.3). Catalysed by aconitate hydratase: NAS2_0595.
12) Citrate <=> (3S)-Citryl-CoA. Reaction R01322. No gene is listed for this step.
13) (3S)-Citryl-CoA <=> Oxaloacetate + Acetyl-CoA. (3S)-Citryl-CoA <=> Acetyl-CoA + Oxaloacetate (R00354, EC 4.1.3.34). Catalysed by citryl-CoA lyase: NAS2_1487.

## Dicarboxylate-hydroxybutyrate cycle (module M00374, partly present)
1) Acetyl-CoA <=> Pyruvate. Reaction R01196 (NAS2_1234, NAS2_1235, NAS2_1233, NAS2_1232, NAS2_1197, NAS2_1464, NAS2_0098, NAS2_0792, NAS2_1196, NAS2_1463), as in step 1 of module M00173.
2) Pyruvate <=> Phosphoenolpyruvate. Reaction R00199. No gene is listed for this step.
3) Phosphoenolpyruvate <=> Oxaloacetate. Reaction R00345. No gene is listed for this step.
4) Oxaloacetate <=> (S)-Malate. Reaction R00342 (NAS2_0515), as in step 4 of module M00173.
5) (S)-Malate <=> Fumarate. Reaction R01082 (NAS2_0387, NAS2_0827), as in step 5 of module M00173.
6) Fumarate <=> Succinate. Reaction R02164 (NAS2_0403, NAS2_0406, NAS2_0404, NAS2_0405), as in step 6 of module M00173.
7) Succinate <=> Succinyl-CoA. Reaction R00405 (NAS2_0613, NAS2_0612), as in step 7 of module M00173.
8) Succinyl-CoA <=> Succinate semialdehyde. Succinyl-CoA + NADPH + H+ <=> Succinate semialdehyde + NADP+ + CoA (R09280, EC 1.2.1.76). Catalysed by succinyl-CoA reductase: NAS2_0171.
9) Succinate semialdehyde <=> 4-Hydroxybutanoic acid. Reaction R09281. No gene is listed for this step.
10) 4-Hydroxybutanoic acid <=> 4-Hydroxybutyryl-CoA. Reaction R09279. No gene is listed for this step.
11) 4-Hydroxybutyryl-CoA <=> Crotonoyl-CoA. Reaction R10782. No gene is listed for this step.
12) Crotonoyl-CoA <=> (S)-3-Hydroxybutanoyl-CoA. (S)-3-Hydroxybutanoyl-CoA <=> Crotonoyl-CoA + H2O (R03026, EC 4.2.1.17). Catalysed by enoyl-CoA hydratase / 3-hydroxyacyl-CoA dehydrogenase: NAS2_0087, NAS2_0448.
13) (S)-3-Hydroxybutanoyl-CoA <=> Acetoacetyl-CoA. (S)-3-Hydroxybutanoyl-CoA + NAD+ <=> Acetoacetyl-CoA + NADH + H+ (R01975, EC 1.1.1.35). Catalysed by enoyl-CoA hydratase / 3-hydroxyacyl-CoA dehydrogenase: NAS2_0087, NAS2_0448.
14) Acetoacetyl-CoA <=> Acetyl-CoA. 2 Acetyl-CoA <=> CoA + Acetoacetyl-CoA (R00238, EC 2.3.1.16, 2.3.1.9). Catalysed by acetyl-CoA C-acetyltransferase: NAS2_0411, NAS2_0527, NAS2_0765; acetyl-CoA acyltransferase: NAS2_0088.

## Pentose phosphate pathway (Pentose phosphate cycle) (module M00004, partly present)
1) beta-D-Glucose 6-phosphate <=> D-Glucono-1,5-lactone 6-phosphate. Reaction R02736 or R10907. No gene is listed for this step.
2) D-Glucono-1,5-lactone 6-phosphate <=> 6-Phospho-D-gluconate. Reaction R02035. No gene is listed for this step.
3) 6-Phospho-D-gluconate <=> D-Ribulose 5-phosphate. Reaction R01528 or R10221. No gene is listed for this step.
4) D-Ribulose 5-phosphate <=> D-Xylulose 5-phosphate. Reaction R01529 (NAS2_1387), as in step 4 of module M00007.
5) From the product of step 3: D-Ribulose 5-phosphate <=> D-Ribose 5-phosphate. Reaction R01056 (NAS2_1130), as in step 5 of module M00007.
6) D-Ribose 5-phosphate + D-Xylulose 5-phosphate <=> Sedoheptulose 7-phosphate + D-Glyceraldehyde 3-phosphate. Reaction R01641 (NAS2_1389, NAS2_1390), as in step 3 of module M00007.
7) Sedoheptulose 7-phosphate + D-Glyceraldehyde 3-phosphate <=> D-Erythrose 4-phosphate + D-Fructose 6-phosphate. Reaction R08575 (NAS2_1395), as in step 2 of module M00007.
8) D-Erythrose 4-phosphate + D-Xylulose 5-phosphate <=> D-Fructose 6-phosphate + D-Glyceraldehyde 3-phosphate. Reaction R01067 (NAS2_1389, NAS2_1390), as in step 1 of module M00007.
9) D-Fructose 6-phosphate <=> alpha-D-Glucose 6-phosphate. alpha-D-Glucose 6-phosphate <=> D-Fructose 6-phosphate (R13199, EC 5.3.1.9). Catalysed by glucose/mannose-6-phosphate isomerase: NAS2_1298.
10) alpha-D-Glucose 6-phosphate <=> beta-D-Glucose 6-phosphate (R02739, EC 5.3.1.9). Catalysed by glucose/mannose-6-phosphate isomerase: NAS2_1298.

## F420 biosynthesis, archaea (module M00378, partly present)
1) 5-Amino-6-(1-D-ribitylamino)uracil <=> 5-Amino-5-(4-hydroxybenzyl)-6-(D-ribitylimino)-5,6-dihydrouracil. 5-Amino-6-(1-D-ribitylamino)uracil + L-Tyrosine + S-Adenosyl-L-methionine <=> 5-Amino-5-(4-hydroxybenzyl)-6-(D-ribitylimino)-5,6-dihydrouracil + Iminoglycine + L-Methionine + 5'-Deoxyadenosine (R12161, EC 2.5.1.147). Catalysed by 5-amino-6-(D-ribitylamino)uracil---L-tyrosine 4-hydroxyphenyl transferase: NAS2_0578.
2) 5-Amino-5-(4-hydroxybenzyl)-6-(D-ribitylimino)-5,6-dihydrouracil <=> 7,8-Didemethyl-8-hydroxy-5-deazariboflavin. 5-Amino-5-(4-hydroxybenzyl)-6-(D-ribitylimino)-5,6-dihydrouracil + S-Adenosyl-L-methionine <=> 7,8-Didemethyl-8-hydroxy-5-deazariboflavin + Ammonia + L-Methionine + 5'-Deoxyadenosine (R12162, EC 4.3.1.32). Catalysed by 7,8-didemethyl-8-hydroxy-5-deazariboflavin synthase: NAS2_0577.
3) New starting compound: (2S)-2-Phospholactate <=> (2S)-Lactyl-2-diphospho-5'-guanosine. Reaction R09397. No gene is listed for this step.
4) (2S)-Lactyl-2-diphospho-5'-guanosine + 7,8-Didemethyl-8-hydroxy-5-deazariboflavin <=> Coenzyme F420-0. 7,8-Didemethyl-8-hydroxy-5-deazariboflavin + (2S)-Lactyl-2-diphospho-5'-guanosine <=> Coenzyme F420-0 + GMP (R09398, EC 2.7.8.28). Catalysed by LPPG:FO 2-phospho-L-lactate transferase: NAS2_0477.
5) Coenzyme F420-0 <=> Coenzyme F420-1. Coenzyme F420-0 + GTP + L-Glutamate <=> Coenzyme F420-1 + GDP + Orthophosphate (R09399, EC 6.3.2.31). Catalysed by coenzyme F420-0:L-glutamate ligase / coenzyme F420-1:gamma-L-glutamate ligase: NAS2_0476.
6) Coenzyme F420-1 <=> Coenzyme F420. Coenzyme F420-1 + GTP + L-Glutamate <=> Coenzyme F420 + GDP + Orthophosphate (R09400, EC 6.3.2.34). Catalysed by coenzyme F420-0:L-glutamate ligase / coenzyme F420-1:gamma-L-glutamate ligase: NAS2_0476.

## Methylcitrate cycle (module M00982, partly present)
1) Oxaloacetate + Propanoyl-CoA <=> 2-Methylcitrate. Reaction R00931. No gene is listed for this step.
2) 2-Methylcitrate <=> 2-Methyl-trans-aconitate. Reaction R11263. No gene is listed for this step.
3) 2-Methyl-trans-aconitate <=> (Z)-But-2-ene-1,2,3-tricarboxylate. Reaction R11264. No gene is listed for this step.
Alternative to steps 2-3: 2-Methylcitrate <=> (Z)-But-2-ene-1,2,3-tricarboxylate. 2-Methylcitrate <=> (Z)-But-2-ene-1,2,3-tricarboxylate + H2O (R04424, EC 4.2.1.79). Catalysed by 2-methylcitrate dehydratase: NAS2_0105.
4) (Z)-But-2-ene-1,2,3-tricarboxylate <=> (2S,3R)-3-Hydroxybutane-1,2,3-tricarboxylate. (2S,3R)-3-Hydroxybutane-1,2,3-tricarboxylate <=> (Z)-But-2-ene-1,2,3-tricarboxylate + H2O (R04425, EC 4.2.1.99). Catalysed by aconitate hydratase A / 2-methylisocitrate dehydratase: NAS2_0595.
5) (2S,3R)-3-Hydroxybutane-1,2,3-tricarboxylate <=> Succinate. (2S,3R)-3-Hydroxybutane-1,2,3-tricarboxylate <=> Pyruvate + Succinate (R00409, EC 4.1.3.30). Catalysed by methylisocitrate lyase: NAS2_0104.
6) Succinate <=> Fumarate. Reaction R02164 (NAS2_0403, NAS2_0406, NAS2_0404, NAS2_0405), as in step 6 of module M00173.
7) Fumarate <=> (S)-Malate. Reaction R01082 (NAS2_0387, NAS2_0827), as in step 5 of module M00173.
8) (S)-Malate <=> Oxaloacetate. Reaction R00342 (NAS2_0515), as in step 4 of module M00173.

## Further reactions
(R)-Methylmalonyl-CoA <=> Succinyl-CoA (R00833, EC 5.4.99.2). Catalysed by methylmalonyl-CoA mutase, N-terminal domain: NAS2_0805; methylmalonyl-CoA mutase, C-terminal domain: NAS2_0806.
Oxaloacetate + Acetyl-CoA <=> Citrate. Citrate + CoA <=> Acetyl-CoA + H2O + Oxaloacetate (R00351, EC 2.3.3.1). Catalysed by citrate synthase: NAS2_0103, NAS2_1488.
2-Oxoglutarate <=> L-Glutamate. L-Glutamate + NADP+ + H2O <=> 2-Oxoglutarate + Ammonia + NADPH + H+ (R00248, EC 1.4.1.13). Catalysed by glutamate synthase (NADPH) small chain: NAS2_1110.
L-Serine <=> Hydroxypyruvate. L-Serine + Glyoxylate <=> Hydroxypyruvate + Glycine (R00588, EC 2.6.1.45). Catalysed by alanine-glyoxylate transaminase / serine-glyoxylate transaminase / serine-pyruvate transaminase: NAS2_0738.
Hydroxypyruvate <=> D-Glycerate. D-Glycerate + NAD+ <=> Hydroxypyruvate + NADH + H+ (R01388, EC 1.1.1.26). Catalysed by glyoxylate reductase: NAS2_0883.
D-Glycerate <=> 2-Phospho-D-glycerate. D-Glycerate + ATP <=> 2-Phospho-D-glycerate + ADP (R08572, EC 2.7.1.165). Catalysed by glycerate 2-kinase: NAS2_0750.
2-Phospho-D-glycerate <=> Phosphoenolpyruvate. 2-Phospho-D-glycerate <=> Phosphoenolpyruvate + H2O (R00658, EC 4.2.1.11). Catalysed by enolase 1/2/3: NAS2_0351.
Phenylacetic acid <=> Phenylacetyl-CoA. ATP + Phenylacetic acid + CoA <=> AMP + Diphosphate + Phenylacetyl-CoA (R02539, EC 6.2.1.30). Catalysed by phenylacetate-CoA ligase: NAS2_0976.
3-Oxoadipyl-CoA <=> Succinyl-CoA. Succinyl-CoA + Acetyl-CoA <=> CoA + 3-Oxoadipyl-CoA (R00829, EC 2.3.1.16). Catalysed by acetyl-CoA acyltransferase: NAS2_0088.
5,10-Methylenetetrahydromethanopterin <=> 5-Methyl-5,6,7,8-tetrahydromethanopterin. 5,10-Methylenetetrahydromethanopterin + Reduced coenzyme F420 <=> 5-Methyl-5,6,7,8-tetrahydromethanopterin + Coenzyme F420 (R04464, EC 1.5.98.2). Catalysed by 5,10-methylenetetrahydromethanopterin reductase: NAS2_0789.
5-Methyl-5,6,7,8-tetrahydromethanopterin + Coenzyme M => 2-(Methylthio)ethanesulfonate. 5-Methyl-5,6,7,8-tetrahydromethanopterin + Coenzyme M + 2 Sodium cation(side 1) <=> 5,6,7,8-Tetrahydromethanopterin + 2-(Methylthio)ethanesulfonate + 2 Sodium cation(side 2) (R04347, EC 7.2.1.4). Catalysed by tetrahydromethanopterin S-methyltransferase subunit A: NAS2_0151.
Acetate <=> Acetyl-CoA. ATP + Acetate + CoA <=> AMP + Diphosphate + Acetyl-CoA (R00235, EC 6.2.1.1). Catalysed by acetyl-CoA synthetase: NAS2_1329.
(2R)-3-Sulfolactate <=> 3-Sulfopyruvate. (2R)-3-Sulfolactate + NAD+ <=> 3-Sulfopyruvate + NADH + H+ (R07136, EC 1.1.1.37). Catalysed by malate dehydrogenase: NAS2_0515.
D-Gluconic acid <=> 2-Dehydro-3-deoxy-D-gluconate. D-Gluconic acid <=> 2-Dehydro-3-deoxy-D-gluconate + H2O (R01538, EC 4.2.1.140). Catalysed by gluconate/galactonate dehydratase: NAS2_0740.
D-Galactonate <=> 2-Dehydro-3-deoxy-D-galactonate. D-Galactonate <=> 2-Dehydro-3-deoxy-D-galactonate + H2O (R03033, EC 4.2.1.140). Catalysed by gluconate/galactonate dehydratase: NAS2_0740.
L-Aspartate <=> 4-Phospho-L-aspartate. ATP + L-Aspartate <=> ADP + 4-Phospho-L-aspartate (R00480, EC 2.7.2.4). Catalysed by aspartate kinase: NAS2_1105.
Methylamine <=> 2-(Methylthio)ethanesulfonate. Methylamine + Coenzyme M <=> Ammonia + 2-(Methylthio)ethanesulfonate (R09998, EC 2.1.1.247, 2.1.1.248). Catalysed by monomethylamine corrinoid protein: NAS2_0757.
3'-Phosphoadenylyl sulfate <=> Sulfite. Thioredoxin + 3'-Phosphoadenylyl sulfate <=> Thioredoxin disulfide + Sulfite + Adenosine 3',5'-bisphosphate (R02021, EC 1.8.4.8). Catalysed by phosphoadenosine phosphosulfate reductase: NAS2_1304.
Nitrite <=> Nitrate. Nitrite + Acceptor + H2O <=> Nitrate + Reduced acceptor (R00798, EC 1.7.99.-). Catalysed by nitrate reductase gamma subunit: NAS2_0918.
Nitrate <=> Nitrite. Nitrate + Hydroquinone <=> Nitrite + Quinone + H2O (R09497, EC 1.7.5.1). Catalysed by nitrate reductase gamma subunit: NAS2_0918.
Thiosulfate <=> Tetrathionate. 2 Thiosulfate + Decylubiquinone <=> Tetrathionate + Decylubiquinol (R07177, EC 1.8.5.2). Catalysed by thiosulfate dehydrogenase (quinone) small subunit: NAS2_1287; thiosulfate dehydrogenase (quinone) large subunit: NAS2_1288.
Sulfur <=> Hydrogen sulfide. Sulfur + Reduced acceptor <=> Hydrogen sulfide + Acceptor (R03533). Catalysed by sulfur reductase molybdopterin subunit: NAS2_1542; sulfur reductase FeS subunit: NAS2_1541; sulfur reductase membrane anchor: NAS2_1540.
Acetate <=> Acetyl-CoA. ATP + Acetate + CoA <=> ADP + Acetyl-CoA + Orthophosphate (R00229, EC 6.2.1.13). Catalysed by acetate---CoA ligase (ADP-forming): NAS2_0102, NAS2_1653.
Glycolaldehyde <=> Glycolate. Glycolaldehyde + NAD+ + H2O <=> Glycolate + NADH + H+ (R01333, EC 1.2.1.21). Catalysed by lactaldehyde dehydrogenase / glycolaldehyde dehydrogenase: NAS2_0743.
Glycolate <=> Glyoxylate. Glycolate + Oxygen <=> Glyoxylate + Hydrogen peroxide (R00475, EC 1.1.3.15). Catalysed by glycolate dehydrogenase FAD-linked subunit: NAS2_1289, NAS2_1349.
Glycolate <=> Glyoxylate. Glycolate + Acceptor <=> Glyoxylate + Reduced acceptor (R00476, EC 1.1.99.14). Catalysed by glycolate dehydrogenase FAD-linked subunit: NAS2_1289, NAS2_1349.
Glycolate <=> Glyoxylate. Glycolate + NAD+ <=> Glyoxylate + NADH + H+ (R00717, EC 1.1.1.26). Catalysed by glyoxylate reductase: NAS2_0883.
Pyruvate <=> Phosphoenolpyruvate. ATP + Pyruvate <=> ADP + Phosphoenolpyruvate (R00200, EC 2.7.1.40). Catalysed by pyruvate kinase: NAS2_1285.
Enolpyruvoyl-2-diphospho-5'-guanosine + 7,8-Didemethyl-8-hydroxy-5-deazariboflavin <=> Dehydro coenzyme F420-0. Enolpyruvoyl-2-diphospho-5'-guanosine + 7,8-Didemethyl-8-hydroxy-5-deazariboflavin <=> GMP + Dehydro coenzyme F420-0 (R12648, EC 2.7.8.28). Catalysed by LPPG:FO 2-phospho-L-lactate transferase: NAS2_0477.
Pyruvate <=> Acetyl-CoA. Pyruvate + CoA + NAD+ <=> Acetyl-CoA + CO2 + NADH + H+ (R00209, EC 1.2.1.104). Catalysed by dihydrolipoyl dehydrogenase: NAS2_0193.
L-Glutamate <=> L-Glutamine. 2 L-Glutamate + NADP+ <=> L-Glutamine + 2-Oxoglutarate + NADPH + H+ (R00114, EC 1.4.1.13). Catalysed by glutamate synthase (NADPH) small chain: NAS2_1110.
2-Oxoglutarate <=> Succinyl-CoA. 2-Oxoglutarate + CoA + NAD+ <=> Succinyl-CoA + CO2 + NADH + H+ (R08549, EC 1.2.1.105). Catalysed by dihydrolipoyl dehydrogenase: NAS2_0193.
4-Aminobutanoate <=> Succinate semialdehyde. 4-Aminobutanoate + 2-Oxoglutarate <=> Succinate semialdehyde + L-Glutamate (R01648, EC 2.6.1.19). Catalysed by 4-aminobutyrate aminotransferase: NAS2_0797.
L-Glutamate <=> L-Glutamyl-tRNA(Glu). tRNA(Glu) + L-Glutamate + ATP <=> L-Glutamyl-tRNA(Glu) + Diphosphate + AMP (R05578, EC 6.1.1.17). Catalysed by glutamyl-tRNA synthetase: NAS2_0358.
L-Glutamyl-tRNA(Glu) <=> (S)-4-Amino-5-oxopentanoate. L-Glutamyl-tRNA(Glu) + NADPH + H+ <=> (S)-4-Amino-5-oxopentanoate + tRNA(Glu) + NADP+ (R04109, EC 1.2.1.70). Catalysed by glutamyl-tRNA reductase: NAS2_0732.
(S)-4-Amino-5-oxopentanoate <=> 5-Aminolevulinate. 5-Aminolevulinate <=> (S)-4-Amino-5-oxopentanoate (R02272, EC 5.4.3.8). Catalysed by glutamate-1-semialdehyde 2,1-aminomutase: NAS2_0055.
5-Aminolevulinate <=> Porphobilinogen. 2 5-Aminolevulinate <=> Porphobilinogen + 2 H2O (R00036, EC 4.2.1.24). Catalysed by porphobilinogen synthase: NAS2_0056.
Porphobilinogen <=> Hydroxymethylbilane. 4 Porphobilinogen + H2O <=> Hydroxymethylbilane + 4 Ammonia (R00084, EC 2.5.1.61). Catalysed by hydroxymethylbilane synthase: NAS2_0059.
Uroporphyrinogen III <=> Precorrin 2. 2 S-Adenosyl-L-methionine + Uroporphyrinogen III <=> 2 S-Adenosyl-L-homocysteine + Precorrin 2 (R03194, EC 2.1.1.107). Catalysed by uroporphyrin-III C-methyltransferase: NAS2_0054.
Isocitrate <=> 2-Oxoglutarate. Isocitrate + NAD+ <=> 2-Oxoglutarate + CO2 + NADH + H+ (R00709, EC 1.1.1.41). Catalysed by isocitrate dehydrogenase (NAD+): NAS2_0530, NAS2_1529.
3-Phospho-D-glycerate <=> 3-Phosphonooxypyruvate. 3-Phospho-D-glycerate + NAD+ <=> 3-Phosphonooxypyruvate + NADH + H+ (R01513, EC 1.1.1.95). Catalysed by D-3-phosphoglycerate dehydrogenase / 2-oxoglutarate reductase: NAS2_0285.
D-Ribose 5-phosphate <=> 5-Phospho-alpha-D-ribose 1-diphosphate. ATP + D-Ribose 5-phosphate <=> AMP + 5-Phospho-alpha-D-ribose 1-diphosphate (R01049, EC 2.7.6.1). Catalysed by ribose-phosphate pyrophosphokinase: NAS2_1138.
Hydrogen sulfide + O-Acetyl-L-serine <=> Acetate + L-Cysteine. O-Acetyl-L-serine + Hydrogen sulfide <=> L-Cysteine + Acetate (R00897, EC 2.5.1.47, 2.5.1.65). Catalysed by cysteine synthase / O-phosphoserine sulfhydrylase / cystathionine beta-synthase: NAS2_0810.
2-Phospho-D-glycerate <=> 3-Phospho-D-glycerate (R01518, EC 5.4.2.12). Catalysed by 2,3-bisphosphoglycerate-independent phosphoglycerate mutase: NAS2_0489.
alpha-D-Glucose 6-phosphate <=> beta-D-Fructose 6-phosphate (R02740, EC 5.3.1.9). Catalysed by glucose/mannose-6-phosphate isomerase: NAS2_1298.
4-Hydroxybenzoate <=> Phenol. 4-Hydroxybenzoate <=> Phenol + CO2 (R01238, EC 4.1.1.61). Catalysed by flavin prenyltransferase: NAS2_1426.
Formate <=> CO2. Formate + NAD+ <=> H+ + CO2 + NADH (R00519, EC 1.17.1.9). Catalysed by formate dehydrogenase major subunit: NAS2_0760; formate dehydrogenase iron-sulfur subunit: NAS2_0761.
Links Coenzyme M + 5-Methyl-H4SPT and 2-(Methylthio)ethanesulfonate + Tetrahydrosarcinapterin. 5-Methyl-H4SPT + Coenzyme M + 2 Sodium cation(side 1) <=> Tetrahydrosarcinapterin + 2-(Methylthio)ethanesulfonate + 2 Sodium cation(side 2) (R12291, EC 7.2.1.4). Catalysed by tetrahydromethanopterin S-methyltransferase subunit A: NAS2_0151.
Formaldehyde <=> 5,10-Methylenetetrahydromethanopterin. 5,6,7,8-Tetrahydromethanopterin + Formaldehyde <=> 5,10-Methylenetetrahydromethanopterin + H2O (R08058, EC 4.2.1.147). Catalysed by bifunctional enzyme Fae/Hps: NAS2_0542.
3-Oxopimeloyl-CoA <=> Glutaryl-CoA. 3-Oxopimeloyl-CoA + CoA <=> Glutaryl-CoA + Acetyl-CoA (R05586, EC 2.3.1.16). Catalysed by acetyl-CoA acyltransferase: NAS2_0088.
Ammonia <=> L-Glutamine. ATP + L-Glutamate + Ammonia <=> ADP + Orthophosphate + L-Glutamine (R00253, EC 6.3.1.2). Catalysed by glutamine synthetase: NAS2_1446.
O-Succinyl-L-homoserine + Hydrogen sulfide <=> L-Homocysteine + Succinate (R01288, EC 2.5.1.48). Catalysed by cystathionine gamma-synthase: NAS2_0645.
Hydrogen sulfide <=> Sulfur. Hydrogen sulfide + NAD+ <=> Sulfur + NADH + H+ (R10419, EC 1.8.1.18). Catalysed by CoA-dependent NAD(P)H sulfur oxidoreductase: NAS2_0463.
Hydrogen sulfide <=> Sulfur. Hydrogen sulfide + NADP+ <=> Sulfur + NADPH + H+ (R10438, EC 1.8.1.18). Catalysed by CoA-dependent NAD(P)H sulfur oxidoreductase: NAS2_0463.
Thiosulfate <=> Tetrathionate. Tetrathionate + 2 e- <=> 2 Thiosulfate (R10150). Catalysed by tetrathionate reductase subunit B: NAS2_0980.
Carbamoyl phosphate <=> Ammonia + CO2. ATP + Ammonia + HCO3- <=> ADP + Carbamoyl phosphate + H2O (R00150, EC 2.7.2.2). Catalysed by carbamate kinase: NAS2_0372.
O-Phospho-L-serine <=> L-Serine. O-Phospho-L-serine + H2O <=> L-Serine + Orthophosphate (R00582, EC 3.1.3.3). Catalysed by phosphoserine phosphatase: NAS2_1248.
Ethanol <=> Acetaldehyde. Ethanol + NAD+ <=> Acetaldehyde + NADH + H+ (R00754, EC 1.1.1.1). Catalysed by alcohol dehydrogenase, propanol-preferring: NAS2_1253.
D-Fructose 1-phosphate <=> Glycerone phosphate. D-Fructose 1-phosphate <=> Glycerone phosphate + D-Glyceraldehyde (R02568, EC 4.1.2.13). Catalysed by fructose 1,6-bisphosphate aldolase/phosphatase: NAS2_1300; fructose-bisphosphate aldolase / 2-amino-3,7-dideoxy-D-threo-hept-6-ulosonate synthase: NAS2_0559.
beta-D-Glucose <=> beta-D-Glucose 6-phosphate. ATP + beta-D-Glucose <=> ADP + beta-D-Glucose 6-phosphate (R01600, EC 2.7.1.2). Catalysed by glucokinase: NAS2_0507.
alpha-D-Glucose <=> alpha-D-Glucose 6-phosphate. ATP + alpha-D-Glucose <=> ADP + alpha-D-Glucose 6-phosphate (R01786, EC 2.7.1.2). Catalysed by glucokinase: NAS2_0507.
D-Glucose 1-phosphate <=> alpha-D-Glucose 6-phosphate (R00959, EC 5.4.2.2). Catalysed by phosphomannomutase / phosphoglucomutase: NAS2_0073.
Butanoyl-CoA <=> Crotonoyl-CoA. Butanoyl-CoA + FAD <=> FADH2 + Crotonoyl-CoA (R01175, EC 1.3.8.1). Catalysed by butyryl-CoA dehydrogenase: NAS2_0089.
Benzoyl phosphate <=> Benzoate. Benzoyl phosphate + H2O <=> Benzoate + Orthophosphate (R01421, EC 3.6.1.7). Catalysed by acylphosphatase: NAS2_0046.
L-Homoserine <=> O-Phospho-L-homoserine. ATP + L-Homoserine <=> ADP + O-Phospho-L-homoserine (R01771, EC 2.7.1.39). Catalysed by homoserine kinase: NAS2_1142.
O-Phospho-L-homoserine <=> L-Threonine. O-Phospho-L-homoserine + H2O <=> L-Threonine + Orthophosphate (R01466, EC 4.2.3.1). Catalysed by threonine synthase: NAS2_0050, NAS2_0755, NAS2_0798, NAS2_0804, NAS2_1103.
L-Homoserine <=> L-Aspartate 4-semialdehyde. L-Homoserine + NAD+ <=> L-Aspartate 4-semialdehyde + NADH + H+ (R01773, EC 1.1.1.3). Catalysed by homoserine dehydrogenase: NAS2_1104.
L-Homoserine <=> L-Aspartate 4-semialdehyde. L-Homoserine + NADP+ <=> L-Aspartate 4-semialdehyde + NADPH + H+ (R01775, EC 1.1.1.3). Catalysed by homoserine dehydrogenase: NAS2_1104.
(S)-Lactaldehyde <=> (S)-Lactate. (S)-Lactaldehyde + NAD+ + H2O <=> (S)-Lactate + NADH + H+ (R01446, EC 1.2.1.22). Catalysed by lactaldehyde dehydrogenase / glycolaldehyde dehydrogenase: NAS2_0743.
N-Succinyl-LL-2,6-diaminoheptanedioate <=> LL-2,6-Diaminoheptanedioate. N-Succinyl-LL-2,6-diaminoheptanedioate + H2O <=> Succinate + LL-2,6-Diaminoheptanedioate (R02734, EC 3.5.1.18). Catalysed by succinyl-diaminopimelate desuccinylase: NAS2_0730.
meso-2,6-Diaminoheptanedioate <=> L-Lysine. meso-2,6-Diaminoheptanedioate <=> L-Lysine + CO2 (R00451, EC 4.1.1.20). Catalysed by diaminopimelate decarboxylase: NAS2_0487.
L-Fuculose 1-phosphate <=> (S)-Lactaldehyde + Glycerone phosphate. L-Fuculose 1-phosphate <=> Glycerone phosphate + (S)-Lactaldehyde (R02262, EC 4.1.2.17). Catalysed by L-fuculose-phosphate aldolase: NAS2_1436.
7-Methyl-3-oxo-6-octenoyl-CoA <=> 5-Methylhex-4-enoyl-CoA + Acetyl-CoA. 7-Methyl-3-oxo-6-octenoyl-CoA + CoA <=> 5-Methylhex-4-enoyl-CoA + Acetyl-CoA (R08091, EC 2.3.1.16). Catalysed by acetyl-CoA acyltransferase: NAS2_0088.
5-Methyl-3-oxo-4-hexenoyl-CoA <=> 3-Methylcrotonyl-CoA. 5-Methyl-3-oxo-4-hexenoyl-CoA + CoA <=> 3-Methylcrotonyl-CoA + Acetyl-CoA (R08095, EC 2.3.1.16). Catalysed by acetyl-CoA acyltransferase: NAS2_0088.
trans-3-Chloro-2-propene-1-ol <=> trans-3-Chloroallyl aldehyde. trans-3-Chloro-2-propene-1-ol + NAD+ <=> trans-3-Chloroallyl aldehyde + NADH + H+ (R05233, EC 1.1.1.1). Catalysed by alcohol dehydrogenase, propanol-preferring: NAS2_1253.
cis-3-Chloro-2-propene-1-ol <=> cis-3-Chloroallyl aldehyde. cis-3-Chloro-2-propene-1-ol + NAD+ <=> cis-3-Chloroallyl aldehyde + NADH + H+ (R05234, EC 1.1.1.1). Catalysed by alcohol dehydrogenase, propanol-preferring: NAS2_1253.
Benzoylacetyl-CoA <=> Benzoyl-CoA. Benzoylacetyl-CoA + CoA <=> Benzoyl-CoA + Acetyl-CoA (R05506, EC 2.3.1.16). Catalysed by acetyl-CoA acyltransferase: NAS2_0088.
Lactoyl-CoA <=> (S)-Lactate. Lactoyl-CoA + Acetate <=> (S)-Lactate + Acetyl-CoA (R05508, EC 2.8.3.1). Catalysed by propionate CoA-transferase: NAS2_0899.
1-Hydroxymethylnaphthalene <=> 1-Naphthaldehyde. 1-Hydroxymethylnaphthalene + NAD+ <=> 1-Naphthaldehyde + NADH + H+ (R06917, EC 1.1.1.1). Catalysed by alcohol dehydrogenase, propanol-preferring: NAS2_1253.
(2-Naphthyl)methanol <=> 2-Naphthaldehyde. (2-Naphthyl)methanol + NAD+ <=> 2-Naphthaldehyde + NADH + H+ (R06927, EC 1.1.1.1). Catalysed by alcohol dehydrogenase, propanol-preferring: NAS2_1253.
2,4-Diamino-6-nitrotoluene <=> 2,4-Diamino-6-hydroxylaminotoluene (R08034, EC 1.2.7.1). Catalysed by pyruvate ferredoxin oxidoreductase alpha subunit: NAS2_1234; pyruvate ferredoxin oxidoreductase beta subunit: NAS2_1235; pyruvate ferredoxin oxidoreductase delta subunit: NAS2_1233; pyruvate ferredoxin oxidoreductase gamma subunit: NAS2_1232.
1,2,3-Trihydroxybenzene <=> Phloroglucinol (R04297, EC 5.4.4.9). Catalysed by pyrogallol-phloroglucinol isomerase large subunit: NAS2_0989; pyrogallol-phloroglucinol isomerase small subunit: NAS2_0988.
3,24-Dioxocholest-4-en-26-oyl-CoA <=> 3-Oxochol-4-en-24-oyl-CoA. 3,24-Dioxocholest-4-en-26-oyl-CoA + CoA <=> 3-Oxochol-4-en-24-oyl-CoA + Propanoyl-CoA (R13467, EC 2.3.1.16). Catalysed by acetyl-CoA acyltransferase: NAS2_0088.
3,22-Dioxochol-4-en-24-oyl-CoA <=> 3-Oxopregnene-20-carboxyl-CoA. 3,22-Dioxochol-4-en-24-oyl-CoA + CoA <=> 3-Oxopregnene-20-carboxyl-CoA + Acetyl-CoA (R13471, EC 2.3.1.16). Catalysed by acetyl-CoA acyltransferase: NAS2_0088.
3-[(3aS,4S,5R,7aS)-5-Hydroxy-7a-methyl-1-oxooctahydro-1H-inden-4-yl]-3-oxopropanoyl-CoA <=> (3aS,4S,5R,7aS)-5-Hydroxy-7a-methyl-1-oxooctahydro-1H-indene-4-carboxyl-CoA + Acetyl-CoA. 3-[(3aS,4S,5R,7aS)-5-Hydroxy-7a-methyl-1-oxooctahydro-1H-inden-4-yl]-3-oxopropanoyl-CoA + CoA <=> (3aS,4S,5R,7aS)-5-Hydroxy-7a-methyl-1-oxooctahydro-1H-indene-4-carboxyl-CoA + Acetyl-CoA (R13479, EC 2.3.1.16). Catalysed by acetyl-CoA acyltransferase: NAS2_0088.
9-Carboxy-6-methyl-3,7-dioxononanoyl-CoA <=> 7-Carboxy-4-methyl-5-oxoheptanoyl-CoA. 9-Carboxy-6-methyl-3,7-dioxononanoyl-CoA + CoA <=> 7-Carboxy-4-methyl-5-oxoheptanoyl-CoA + Acetyl-CoA (R13483, EC 2.3.1.16). Catalysed by acetyl-CoA acyltransferase: NAS2_0088.

## Modules complete in this genome
Pentose phosphate pathway, non-oxidative phase, fructose-6P => ribose-5P (M00007)
Pentose phosphate pathway, archaea, fructose-6P => ribose-5P (M00580)
Sulfur reduction, sulfur => sulfide (M00986)

## Related pathways
Glycolysis / Gluconeogenesis; Citrate cycle (TCA cycle); Pentose phosphate pathway; Fructose and mannose metabolism; Purine metabolism; Glycine, serine and threonine metabolism; Lysine biosynthesis; Lysine degradation; Tyrosine metabolism; Phenylalanine metabolism; Benzoate degradation; Inositol phosphate metabolism; Pyruvate metabolism; Chloroalkane and chloroalkene degradation; Naphthalene degradation; Aminobenzoate degradation; Glyoxylate and dicarboxylate metabolism; Methane metabolism; Carbon fixation by Calvin cycle; Other carbon fixation pathways; Nicotinate and nicotinamide metabolism; Pinene, camphor and geraniol degradation; Nitrogen metabolism; Sulfur metabolism
